AGORA2 Moraxella catarrhalis 103P14B1, a genome-scale metabolic model of Moraxella catarrhalis 103P14B1: subsystems with one or two reactions
Reactions are grouped by the subsystem they have in other AGORA2 strains.

Zeatin biosynthesis
1. 2-Isopentenyl-diphosphate:ATP delta2-isopentenyltransferase
   ATP + Dimethylallyl diphosphate + H+ <=> Isopentenyladenosine-5-triphosphate + Diphosphate  (cytoplasm)
   Genes: WP_003656593.1 or E9K_RS02585
2. 2-Isopentenyl-diphosphate:ADP delta2-isopentenyltransferase
   ADP + Dimethylallyl diphosphate + H+ <=> Isopnetenyladenosine-5-diphosphate + Diphosphate  (cytoplasm)
   Genes: E9K_RS02585 or WP_003656593.1

Xylene degradation
1. 2-Methylbenzaldehyde: NADP+ Oxidoreductase
   2-Methylbenzaldehyde + H2O + NADP+ <=> 2-Methylbenzoic acid + 2 H+ + NADPH  (cytoplasm)
   Genes: WP_003656687.1

Carbon fixation pathways in prokaryotes
1. 3-Hydroxypropionyl-CoA hydro-lyase
   3-hydroxypropanoyl-CoA(4-) <=> H2O + acryloyl-CoA(4-)  (cytoplasm)
   Genes: E9K_RS09360 or E9K_RS02100

Plant polysaccharide degradation
1. UDP-apiose:apigenin 7-O-beta-D-glucoside 2-O-beta-D-apiofuranosyltransferase
   Apigenin 7-O-beta-D-glucoside + UDP-apiose <=> Apigenin 7-O-[beta-D-apiosyl-(1->2)-beta-D-glucoside] + H+ + UDP  (cytoplasm)
   Genes: E9K_RS03690

Atrazine degradation
1. biuret amidohydrolase
   Biuret + H2O <=> Allophanate + Ammonium  (cytoplasm)
   Genes: E9K_RS03330 or WP_003657187.1
2. Biuret amidohydrolase
   Biuret + H2O + H+ <=> CO2 + Ammonium + Urea  (cytoplasm)
   Genes: E9K_RS03330 or WP_003657187.1

C5-branched dibasic acid metabolism
1. (3S)-citryl-CoA oxaloacetate-lyase (acetyl-CoA-forming)
   (3S)-Citryl-CoA <=> Acetyl-CoA + H+ + Oxaloacetate  (cytoplasm)
   Genes: mltG or E9K_RS02865 or WP_003661276.1

Steroid metabolism
1. 3alpha,7alpha,24-trihydroxy-5beta-cholestanoyl-CoA oxidoreductase (NAD)
   25(S)-trihydroxycoprostanoyl-CoA + NAD+ <=> 3a,7a-Dihydroxy-5b-24-oxocholestanoyl-CoA + H+ + NADH  (cytoplasm)
   Genes: E9K_RS02100

Benzoate degradation
1. 4-carboxymuconolactone decarboxylase, EC 4.1.1.44
   2-Carboxy-2,5-dihydro-5-oxofuran-2-acetate + H+ => 5-Oxo-4,5-dihydrofuran-2-acetate + CO2  (cytoplasm)
   Genes: E9K_RS00635 or WP_003658320.1

Squalene and cholesterol synthesis
1. Diphosphomevalonate Decarboxylase, Cytosol
   (R)-5-Diphosphomevalonate + ATP => ADP + CO2 + Isopentenyl diphosphate + phosphate  (cytoplasm)
   Genes: WP_003660225.1
2. (2E,6E)-farnesyl-diphosphate diphosphate-lyase(alpha-farnesene-forming)
   Farnesyl diphosphate <=> alpha-Farnesene + Diphosphate  (cytoplasm)
   Genes: aroC or E9K_RS08390

Methane metabolism
1. formaldehyde dehydrogenase, EC 1.1.1, 1.1.1.284
   hydroxymethylglutathione + NAD+ <=> S-formylglutathionate(1-) + H+ + NADH  (cytoplasm)
   Genes: E9K_RS00895
2. S-(hydroxymethyl)glutathione:NADP+ oxidoreductase, EC 1.1.1.284
   S-(hydroxymethyl)glutathione(1-) + NADP+ <=> S-formylglutathionate(1-) + H+ + NADPH  (cytoplasm)
   Genes: E9K_RS00895

Starch and sucrose metabolism
1. 3 phospho D glyceroyl phosphate alpha D glucose 1 phosphate 6 phosphotransferase
   3-Phospho-D-glyceroyl phosphate + D-Glucose 1-phosphate <=> 3-Phospho-D-glycerate + Alpha-D-Glucose 1,6-bisphosphate  (cytoplasm)
   Genes: E9K_RS02510
2. Sucrose:sucrose 1F-beta-D-fructosyltransferase
   2 Sucrose <=> 1F-beta-D-Fructosylsucrose + D-glucose  (cytoplasm)
   Genes: E9K_RS08405 or WP_003662569.1

tRNA Charging
1. glutamyl-tRNA reductase, EC 1.2.1.70
   L-Glutamyl-tRNA(Glu) + H+ + NADPH => L-Glutamate 1-semialdehyde + NADP+ + tRNA (Glu)  (cytoplasm)
   Genes: hemA or E9K_RS05770
2. Glutamyl-tRNA synthetase, EC 6.1.1.17
   ATP + L-glutamate + tRNA (Glu) => AMP + L-Glutamyl-tRNA(Glu) + Diphosphate  (cytoplasm)
   Genes: E9K_RS04355

Geraniol degradation
1. geranial:NAD+ oxidoreductase
   H2O + NAD+ + trans-Citral <=> Geranic acid + 2 H+ + NADH  (cytoplasm)
   Genes: E9K_RS03465 or asd
2. 3-hydroxy-5-methylhex-4-enoyl-CoA:NAD+ oxidoreductase
   3-Hydroxy-5-methylhex-4-enoyl-CoA + NAD+ <=> 5-Methyl-3-oxo-4-hexenoyl-CoA + H+ + NADH  (cytoplasm)
   Genes: E9K_RS02100

Naphthalene degradation
1. (3E)-4-(2-hydroxyphenyl)-2-oxobut-3-enoate hydro-lyase
   Pyruvate + Salicylaldehyde <=> H2O + trans-O-Hydroxybenzylidenepyruvate  (cytoplasm)
   Genes: E9K_RS02800
2. Spore photoproduct lyase (EC 4.1.99.-)
   2-Methylnaphthalene + Fumarate => Naphthyl-2-methyl-succinic acid  (cytoplasm)
   Genes: WP_003662261.1

Biosynthesis of siderophore group nonribosomal peptides
1. isochorismatase, EC 3.3.2.1
   H2O + Isochorismate => 2,3-Dihydro-2,3-dihydroxybenzoate + Pyruvate  (cytoplasm)
   Genes: WP_003660651.1

Ascorbate and aldarate metabolism
1. L-Gulono-1,4-lactone lactonohydrolase
   L-gulono-1,4-lactone + H2O <=> L-gulonate + H+  (cytoplasm)
   Genes: WP_003657021.1

Histone phosphorylation
1. [Protein]-L-serine epimerase
   Protein serine <=> [Protein]-D-serine  (cytoplasm)
   Genes: E9K_RS05755 or WP_003656329.1
2. ATP:protein-L-histidine N(pi)-phosphotransferase
   ATP + Protein histidine => ADP + H+ + Protein N-pros-phosphohistidine  (cytoplasm)
   Genes: WP_003657742.1 or E9K_RS05215

Nicotine degradation
1. Methylitaconate delta2-delta3-isomerase
   Methylitaconate <=> 2,3-Dimethylmaleate  (cytoplasm)
   Genes: DQN50_RS02325

Limonene and pinene degradation
1. cis-2-Methyl-5-isopropylhexa-2,5-dienal dehydrogenase
   cis-2-Methyl-5-isopropylhexa-2,5-dienal + H2O + NAD+ <=> cis-2-Methyl-5-isopropylhexa-2,5-dienoic acid + 2 H+ + NADH  (cytoplasm)
   Genes: asd or E9K_RS03465
2. trans-2-Methyl-5-isopropylhexa-2,5-dienal dehydrogenase
   H2O + NAD+ + trans-2-Methyl-5-isopropylhexa-2,5-dienal <=> 2 H+ + NADH + trans-2-Methyl-5-isopropylhexa-2,5-dienoic acid  (cytoplasm)
   Genes: asd or E9K_RS03465

Nitrogen metabolism
1. Reduced azurin oxygen oxidoreductase
   H2O + Nitric oxide + Oxidized azurin <=> 2 H+ + Nitrite + Reduced azurin  (cytoplasm)
   Genes: E9K_RS02320

Primary amine metabolism
1. Octopamine hydro-lyase (deaminating)
   p-Hydroxyphenylethanolamine <=> (4-hydroxyphenyl)acetaldehyde + Ammonium  (cytoplasm)
   Genes: DQN50_RS03165

D-Arginine and D-ornithine metabolism
1. Ornithine racemase
   Ornithine <=> D-ornithinium(1+)  (cytoplasm)
   Genes: E9K_RS02100

Cyanoamino acid metabolism
1. (Z)-phenylacetaldehyde-oxime hydro-lyase
   (Z)-Phenylacetaldehyde oxime <=> Benzyl cyanide + H2O  (cytoplasm)
   Genes: E9K_RS04965 or WP_036331713.1

Oxidative phosphorylation
1. Inorganic Diphosphatase, EC 3.6.1.1
   H2O + Diphosphate => H+ + 2 phosphate  (cytoplasm)
   Genes: E9K_RS08395 or WP_003662566.1

Isoquinoline alkaloid biosynthesis
1. (R)-reticuline:NADP+ oxidoreductase
   1,2-Dehydroreticulinium + NADPH <=> NADP+ + (R)-Reticuline  (cytoplasm)
   Genes: DQN50_RS06975
2. S-Adenosyl-L-methionine:unsaturated-phospholipid methyltransferase
   S-Adenosyl-L-methionine + Phospholipid olefinic fatty acid <=> S-Adenosyl-L-homocysteine + H+ + Phospholipid methylene fatty acid  (cytoplasm)
   Genes: E9K_RS00120

Selenoamino acid metabolism
1. Se-Adenosylselenohomocysteine Hydrolase, EC 3.3.1.1
   H2O + Se-Adenosylselenohomocysteine => Adenosine + Selenohomocysteine  (cytoplasm)
   Genes: WP_003660651.1
2. selenocysteine synthase, EC 2.9.1.1
   Selenophosphate + L-Seryl-tRNA(Sec) => H+ + phosphate + L-Selenocysteinyl-tRNA(Sec)  (cytoplasm)
   Genes: DQN50_RS03000

Unassigned
1. Isocitrate:NADP+ Oxidoreductase (Decarboxylating) Ec:1.1.1.42
   Isocitrate + NADP+ <=> oxalatosuccinate(3-) + H+ + NADPH  (cytoplasm)
   Genes: E9K_RS06645
2. Oxalosuccinate:NADP+ Oxidoreductase (Decarboxylating) Ec:1.1.1.42
   oxalatosuccinate(3-) + H+ => 2-Oxoglutarate + CO2  (cytoplasm)
   Genes: E9K_RS06645

Taurine and hypotaurine metabolism
1. Hypotaurine:NAD+ Oxidoreductase
   H2O + Hypotaurine + NAD+ <=> H+ + NADH + Taurine  (cytoplasm)
   Genes: WP_003656487.1